Transport in an organism or community that the file does not name
Subsystem of GCF_964062635.1_Pediococcus_ethanolidurans_CIRM-BIA2669_protein_gapfilled_noO2_appliedMedium (Shinzen31/models_gapfilled), a genome-scale metabolic model of an organism or community that the file does not name. It holds 77 reactions and 89 genes.
The model file names no subsystems; reactions are grouped by the subsystem or pathway that their identifiers have in BiGG, VMH, KEGG or MetaCyc, so a group may be only a fragment of its pathway.

- ATP [cytosol] + crotonobetaine [extracellular space] + H2O [cytosol] → ADP [cytosol] + crotonobetaine [cytosol] + Phosphate [cytosol] + H+ [cytosol]. Crotono-betaine ABC transport, encoded by (WP_260365942.1 or WP_260365725.1) and (WP_034546226.1 or WP_260365725.1) and (WP_311735533.1 or WP_216754493.1).
- Heme [cytosol] + H2O [cytosol] + ATP [cytosol] ⇌ Heme [extracellular space] + ADP [cytosol] + Phosphate [cytosol] + H+ [cytosol]. heme-transporting ATPase (EC 3.6.3.41), no gene assigned.
- Thiamin [extracellular space] + H2O [cytosol] + ATP [cytosol] → Thiamin [cytosol] + ADP [cytosol] + Phosphate [cytosol] + H+ [cytosol]. thiamine transport via ABC system (EC 7.6.2.p), encoded by WP_216753204.1 or WP_367369237.1 or WP_216753206.1.
- H+ [extracellular space] + Thiamin [extracellular space] ⇌ H+ [cytosol] + Thiamin [cytosol]. Thiamine transporter, encoded by WP_260365723.1.
- Phosphoenolpyruvate [cytosol] + Salicin [extracellular space] ⇌ Salicin-6P [cytosol] + Pyruvate [cytosol]. salicin transport via PEP:Pyr PTS, encoded by WP_216762824.1.
- D-Mannose [extracellular space] + Phosphoenolpyruvate [cytosol] ⇌ D-mannose-6-phosphate [cytosol] + Pyruvate [cytosol]. D-mannose transport via PEP:Pyr PTS, encoded by WP_216753535.1 or WP_216753534.1 or WP_216753530.1 or WP_057805703.1 or WP_216753530.1 or WP_057805703.1 or WP_216762824.1.
- Dulcose [extracellular space] + Phosphoenolpyruvate [cytosol] ⇌ Pyruvate [cytosol] + Galactitol 1-phosphate [cytosol]. Galactitol transport via PEP:Pyr PTS, encoded by WP_216762824.1.
- CELB [extracellular space] + Phosphoenolpyruvate [cytosol] ⇌ cellobiose 6-phoshate [cytosol] + Pyruvate [cytosol]. cellobiose transport via PEP:Pyr PTS, encoded by WP_057805416.1 or WP_216762976.1 or WP_367369351.1 or WP_253953519.1 or WP_260365973.1 or WP_216754165.1 or WP_367369309.1 or WP_216753746.1 or WP_216754745.1 or WP_367369457.1 or WP_057783362.1.
- GLUM [extracellular space] + Phosphoenolpyruvate [cytosol] ⇌ Pyruvate [cytosol] + D-Glucosamine phosphate [cytosol]. D-glucosamine transport via PEP:Pyr PTS, encoded by WP_216762824.1.
- TRHL [extracellular space] + Phosphoenolpyruvate [cytosol] ⇌ Trehalose 6-phosphate [cytosol] + Pyruvate [cytosol]. trehalose transport via PEP:Pyr PTS, encoded by WP_216762824.1 or WP_216754671.1 or WP_216754671.1 or WP_216754671.1.
- N-Acetyl-D-glucosamine [extracellular space] + Phosphoenolpyruvate [cytosol] ⇌ Pyruvate [cytosol] + N-Acetyl-D-glucosamine 6-phosphate [cytosol]. N-Acetyl-D-glucosamine transport via PEP:Pyr PTS, encoded by WP_216762824.1.
- D-Fructose [extracellular space] + Phosphoenolpyruvate [cytosol] ⇌ Pyruvate [cytosol] + D-fructose-1-phosphate [cytosol]. D-fructose transport via PEP:Pyr PTS, encoded by WP_216762824.1 or WP_260365120.1 or WP_260365120.1 or WP_260365120.1.
- D-Mannitol [extracellular space] + Phosphoenolpyruvate [cytosol] ⇌ D-mannitol-1-phosphate [cytosol] + Pyruvate [cytosol]. mannitol transport via PEP:Pyr PTS, encoded by WP_216762824.1.
- Maltose [extracellular space] + Phosphoenolpyruvate [cytosol] ⇌ maltose-6-phosphate [cytosol] + Pyruvate [cytosol]. maltose transport via PEP:Pyr PTS, encoded by WP_216762824.1.
- LACT [extracellular space] + Phosphoenolpyruvate [cytosol] ⇌ Lactose-6-phosphate [cytosol] + Pyruvate [cytosol]. Lactose transport via PEP:Pyr PTS, encoded by WP_260365218.1 or WP_260365216.1 or WP_260365216.1.
- Sorbitol [extracellular space] + Phosphoenolpyruvate [cytosol] ⇌ Sorbitol 6-phosphate [cytosol] + Pyruvate [cytosol]. D-sorbitol transport via PEP:Pyr PTS (periplasm), encoded by WP_216762824.1.
- D-Glucose [extracellular space] + Phosphoenolpyruvate [cytosol] ⇌ Pyruvate [cytosol] + D-glucose-6-phosphate [cytosol]. D-glucose transport via PEP:Pyr PTS, encoded by WP_057774159.1 or WP_216762824.1 or WP_057804869.1.
- Sucrose [extracellular space] + Phosphoenolpyruvate [cytosol] ⇌ 6-Phosphosucrose [cytosol] + Pyruvate [cytosol]. sucrose transport via PEP:Pyr PTS, encoded by WP_367369333.1 or WP_367369333.1 or WP_367369333.1 or WP_216762824.1.
- Galactose [extracellular space] + Phosphoenolpyruvate [cytosol] ⇌ 6-Phospho-D-galactose [cytosol] + Pyruvate [cytosol]. rxn11342, encoded by WP_057805112.1 or WP_216763115.1 or WP_216754577.1.
- Ursin [extracellular space] + Phosphoenolpyruvate [cytosol] ⇌ Pyruvate [cytosol] + Arbutin-6P [cytosol]. arbutin transport via PEP:Pyr PTS, encoded by WP_216762824.1.
- H+ [extracellular space] + D-Alanine [extracellular space] ⇌ H+ [cytosol] + D-Alanine [cytosol]. D-alanine transport via proton symport (EC 2.A.3.1.-), encoded by WP_216754511.1 or WP_216754511.1.
- Carnitine [extracellular space] + H+ [extracellular space] ⇌ Carnitine [cytosol] + H+ [cytosol]. L-carnitine outward transport (H+ antiport), encoded by WP_367369340.1.
- Mn2+ [extracellular space] + H+ [extracellular space] → Mn2+ [cytosol] + H+ [cytosol]. manganese transport in via proton symport (EC 2.A.55.-.-), encoded by WP_340600244.1 or WP_216753363.1 or WP_216754109.1.
- 2 Cl- [extracellular space] + H+ [cytosol] ⇌ 2 Cl- [cytosol] + H+ [extracellular space]. Chloride/proton antiport, encoded by WP_260365676.1 or WP_367369274.1.
- Co2+ [cytosol] ⇌ Co2+ [extracellular space]. cobalt (Co+2) transport via diffusion (extracellular to periplasm), encoded by WP_263773367.1.
- CO2 [extracellular space] ⇌ CO2 [cytosol]. CO2 transporter via diffusion, no gene assigned.
- L-Glutamate [extracellular space] + GABA [cytosol] ⇌ GABA [extracellular space] + L-Glutamate [cytosol]. 4-aminobutyrate/glutamate antiport (periplasm), encoded by WP_263765963.1.
- Ca2+ [cytosol] + H2O [cytosol] + ATP [cytosol] ⇌ Ca2+ [extracellular space] + ADP [cytosol] + Phosphate [cytosol] + H+ [cytosol]. calcium efflux  via ABC system (EC 3.6.3.-, 3.6.3.8, 7.2.2.h), no gene assigned.
- K+ [extracellular space] ⇌ K+ [cytosol]. Potassium uptake (EC 1.A.1.-.-), encoded by WP_216753454.1.
- Cd2+ [cytosol] + H+ [extracellular space] + K+ [extracellular space] ⇌ Cd2+ [extracellular space] + H+ [cytosol] + K+ [cytosol]. cadminum transport out via antiport, encoded by WP_367369440.1.
- Riboflavin [extracellular space] + H+ [extracellular space] ⇌ H+ [cytosol] + Riboflavin [cytosol]. riboflavin transport in via proton symport, encoded by WP_260365815.1.
- L-Glutamine [extracellular space] + H2O [cytosol] + ATP [cytosol] → ADP [cytosol] + Phosphate [cytosol] + L-Glutamine [cytosol] + H+ [cytosol]. ATP phosphohydrolase (polar-amino-acid-importing) (EC 3.6.3.21, 7.4.2.1), encoded by WP_272885361.1 or WP_367369228.1.
- XAN [extracellular space] + H+ [extracellular space] ⇌ H+ [cytosol] + XAN [cytosol]. Xanthine ion-coupled transport (EC 2.A.40.-.-), encoded by WP_216754585.1 or WP_216754021.1.
- Ubiquinone-8 [cytosol] ⇌ Ubiquinone-8 [extracellular space]. -, no gene assigned.
- Na+ [extracellular space] + H+ [cytosol] ⇌ Na+ [cytosol] + H+ [extracellular space]. Proton sodium antiport, encoded by WP_216754399.1 or WP_367369232.1 or WP_367369233.1 or WP_216754155.1 or WP_367369226.1 or WP_105450232.1 or WP_216754399.1 or WP_367369232.1 or WP_367369233.1.
- Choline sulfate [extracellular space] + H2O [cytosol] + ATP [cytosol] → Choline sulfate [cytosol] + ADP [cytosol] + Phosphate [cytosol] + H+ [cytosol]. Choline ABC transport, encoded by WP_367369408.1.
- Choline [extracellular space] + H2O [cytosol] + ATP [cytosol] → Choline [cytosol] + ADP [cytosol] + Phosphate [cytosol] + H+ [cytosol]. choline transport via ABC system, encoded by WP_216753631.1 or WP_367369408.1 or WP_057806237.1 or WP_216753632.1.
- H+ [extracellular space] + Choline [extracellular space] ⇌ H+ [cytosol] + Choline [cytosol]. choline transport via proton symport (periplasm), encoded by WP_367369340.1.
- Uracil [extracellular space] + H+ [extracellular space] ⇌ H+ [cytosol] + Uracil [cytosol]. Uracil permease (EC 2.A.40.-.-), encoded by WP_367369399.1 or WP_367369399.1 or WP_260365723.1.
- D-Serine [extracellular space] + H+ [extracellular space] ⇌ H+ [cytosol] + D-Serine [cytosol]. D-serine transport via proton symport (EC 2.A.3.1.-), encoded by WP_216754511.1.
- O2 [extracellular space] ⇌ O2 [cytosol]. O2 transport via diffusion, no gene assigned.
- Butyro-betaine [extracellular space] + H2O [cytosol] + ATP [cytosol] → Butyro-betaine [cytosol] + ADP [cytosol] + Phosphate [cytosol] + H+ [cytosol]. Butyro-betaine ABC transport, encoded by (WP_260365942.1 or WP_260365725.1) and (WP_034546226.1 or WP_260365725.1) and (WP_311735533.1 or WP_216754493.1).
- Xylose [extracellular space] + H+ [extracellular space] ⇌ Xylose [cytosol] + H+ [cytosol]. D-xylose transport in via proton symport, encoded by WP_216753272.1.
- BIOT [extracellular space] + H2O [cytosol] + ATP [cytosol] → BIOT [cytosol] + ADP [cytosol] + Phosphate [cytosol] + H+ [cytosol]. Biotin ABC transporter, encoded by WP_181407284.1.
- L-Methionine S-oxide [extracellular space] + H2O [cytosol] + ATP [cytosol] → ADP [cytosol] + Phosphate [cytosol] + H+ [cytosol] + L-Methionine S-oxide [cytosol]. L-methionine S-oxide transport via ABC system, encoded by (WP_216754016.1 or WP_057807294.1) and (WP_216762445.1 or WP_057807327.1).
- H2O [cytosol] + ATP [cytosol] + Cobinamide [extracellular space] ⇌ Cobinamide [cytosol] + ADP [cytosol] + Phosphate [cytosol] + H+ [cytosol]. Cobinamide transport via ABC system (uptake, periplasm) (EC 7.6.2.g), no gene assigned.
- L-Methionine [extracellular space] + H2O [cytosol] + ATP [cytosol] → ADP [cytosol] + Phosphate [cytosol] + L-Methionine [cytosol] + H+ [cytosol]. nonpolar-amino-acid-transporting ATPase (EC 3.6.3.22), encoded by ((WP_216754016.1 or WP_057807294.1) and (WP_216762445.1 or WP_057807327.1)) or WP_216754015.1 or WP_216754390.1.
- D-Methionine [extracellular space] + H2O [cytosol] + ATP [cytosol] → D-Methionine [cytosol] + ADP [cytosol] + Phosphate [cytosol] + H+ [cytosol]. D-methionine transport via ABC system (EC 7.4.2.j), encoded by (WP_216754016.1 or WP_057807294.1) and (WP_216762445.1 or WP_057807327.1).
- L-Lysine [extracellular space] + H+ [extracellular space] ⇌ L-Lysine [cytosol] + H+ [cytosol]. L-lysine transport in via proton symport (periplasm), encoded by WP_216754336.1.
- Gly-Cys [extracellular space] + H2O [cytosol] + ATP [cytosol] → ADP [cytosol] + Phosphate [cytosol] + H+ [cytosol] + Gly-Cys [cytosol]. Gly-Cys ABC transporters (EC 3.A.1.5.-), encoded by WP_216754380.1 or WP_057805143.1 or WP_216754375.1 or WP_216753654.1.
- H2O [cytosol] + ATP [cytosol] + BET [extracellular space] → ADP [cytosol] + Phosphate [cytosol] + H+ [cytosol] + BET [cytosol]. Glycine betaine transport via ABC system (EC 3.A.1.12.-), encoded by WP_311735533.1 or WP_216754493.1 or ((WP_260365942.1 or WP_260365725.1) and (WP_034546226.1 or WP_260365725.1) and (WP_311735533.1 or WP_216754493.1)).
- H+ [extracellular space] + BET [extracellular space] ⇌ H+ [cytosol] + BET [cytosol]. Glycine betaine transport via proton symport, reversible (EC 2.A.1.6.-), encoded by WP_367369340.1.
- H2O [cytosol] → H2O [extracellular space]. H2Ot5, no gene assigned.
- Pb [cytosol] + H2O [cytosol] + ATP [cytosol] → Pb [extracellular space] + ADP [cytosol] + Phosphate [cytosol] + H+ [cytosol]. Lead (Pb+2) ABC transporter, encoded by WP_216754480.1 or WP_216754652.1 or WP_216753888.1.
- NH3 [extracellular space] ⇌ NH3 [cytosol]. Ammonia transport via diffusion, encoded by WP_216763095.1.
- hexacosanoate [cytosol] ⇌ hexacosanoate [extracellular space]. fatty acid peroxisomal transport, no gene assigned.
- Glycine [extracellular space] + H+ [extracellular space] ⇌ Glycine [cytosol] + H+ [cytosol]. glycine transport in/out via proton symport (EC 2.A.3.1.-), encoded by WP_216754511.1.
- L-Serine [extracellular space] + H+ [extracellular space] ⇌ L-Serine [cytosol] + H+ [cytosol]. SERt2 (EC 2.A.42.-.-), encoded by WP_216754511.1.
- H2O [cytosol] + ATP [cytosol] + Putrescine [extracellular space] → ADP [cytosol] + Phosphate [cytosol] + H+ [cytosol] + Putrescine [cytosol]. putrescine transport via ABC system (EC 3.6.3.31), no gene assigned.
- Hg2+ [cytosol] + H2O [cytosol] + ATP [cytosol] → Hg2+ [extracellular space] + ADP [cytosol] + Phosphate [cytosol] + H+ [cytosol]. Mercury (Hg+2) ABC transporter (periplasm), encoded by WP_216754480.1 or WP_216754652.1 or WP_216753888.1.
- Phosphate [extracellular space] + H2O [cytosol] + ATP [cytosol] → ADP [cytosol] + 2 Phosphate [cytosol] + H+ [cytosol]. phosphate-transporting ATPase (EC 3.6.3.27, 3.A.1.7.-, 7.3.2.1), encoded by WP_263773351.1 or WP_367369314.1 or WP_021742060.1 or WP_216754283.1 or WP_260365500.1 or WP_311735520.1 or WP_216762540.1.
- H2O [cytosol] + ATP [cytosol] + Calomide [extracellular space] ⇌ ADP [cytosol] + Phosphate [cytosol] + H+ [cytosol] + Calomide [cytosol]. Adenosylcobalamin transport via ABC system (periplasm) (EC 3.6.3.33), no gene assigned.
- H2O [cytosol] + ATP [cytosol] + Cd2+ [cytosol] → ADP [cytosol] + Phosphate [cytosol] + H+ [cytosol] + Cd2+ [extracellular space]. Cadmium-translocating P-type ATPase (EC 3.6.3.3, 3.6.3.46, 3.A.3.-.-), encoded by WP_216754480.1 or WP_216754652.1 or WP_216753888.1.
- Methanol [extracellular space] ⇌ Methanol [cytosol]. Methanol diffusion, no gene assigned.
- O2 [cytosol] + 4 H+ [cytosol] + 4 Fe2+ [cytosol] ⇌ 2 H2O [cytosol] + 4 fe3 [extracellular space]. ferric iron updtake (oxidizing), plasma membrane, no gene assigned.
- H2O [cytosol] + ATP [cytosol] + fe3 [extracellular space] → fe3 [cytosol] + ADP [cytosol] + Phosphate [cytosol] + H+ [cytosol]. ATP phosphohydrolase (ferric-ion-transporting) (EC 3.6.3.30, 7.2.2.e), no gene assigned.
- L-methionine R-oxide [extracellular space] + H2O [cytosol] + ATP [cytosol] → L-methionine R-oxide [cytosol] + ADP [cytosol] + Phosphate [cytosol] + H+ [cytosol]. L-methionine R-oxide transport via ABC system, encoded by (WP_216754016.1 or WP_057807294.1) and (WP_216762445.1 or WP_057807327.1).
- H2O [cytosol] + ATP [cytosol] + Spermidine [extracellular space] → ADP [cytosol] + Phosphate [cytosol] + H+ [cytosol] + Spermidine [cytosol]. spermidine transport via ABC system (EC 3.6.3.31), no gene assigned.
- ARSENOBETAINE [extracellular space] + H2O [cytosol] + ATP [cytosol] → ARSENOBETAINE [cytosol] + ADP [cytosol] + Phosphate [cytosol] + H+ [cytosol]. arsenobetaine transport in via ABC system, encoded by (WP_260365942.1 or WP_260365725.1) and (WP_034546226.1 or WP_260365725.1) and (WP_311735533.1 or WP_216754493.1).
- Allantoin [extracellular space] + H+ [extracellular space] ⇌ H+ [cytosol] + Allantoin [cytosol]. allantoin transport in via proton symport, encoded by WP_260365723.1.
- Cytosine [extracellular space] + H+ [extracellular space] ⇌ H+ [cytosol] + Cytosine [cytosol]. cytosine transport in via proton symport, encoded by WP_260365723.1.
- Mg [extracellular space] + H2O [cytosol] + ATP [cytosol] → Mg [cytosol] + ADP [cytosol] + Phosphate [cytosol] + H+ [cytosol]. Mg2+-importing ATPase (EC 3.6.3.2, 7.2.2.m), no gene assigned.
- Mg [cytosol] ⇌ Mg [extracellular space]. magnesium transport in/out via permease (no H+) (EC 1.A.35.-.-), encoded by WP_263773367.1.
- Cu2+ [extracellular space] + H2O [cytosol] + ATP [cytosol] → Cu2+ [cytosol] + ADP [cytosol] + Phosphate [cytosol] + H+ [cytosol]. Copper transport via ABC system, encoded by WP_216754480.1 or WP_216754652.1 or WP_216753888.1.
- H2O [cytosol] + ATP [cytosol] + Cu2+ [cytosol] → ADP [cytosol] + Phosphate [cytosol] + Cu2+ [extracellular space] + H+ [cytosol]. Copper-transporting ATPase (EC 3.6.3.-, 3.6.3.4, 3.A.3.-.-), encoded by WP_216754480.1 or WP_216754652.1 or WP_216753888.1.
- Zn2+ [cytosol] + H+ [extracellular space] + K+ [extracellular space] ⇌ Zn2+ [extracellular space] + H+ [cytosol] + K+ [cytosol]. ZN2t4, encoded by WP_367369440.1.
- H2O [cytosol] + ATP [cytosol] + Zn2+ [extracellular space] → ADP [cytosol] + Phosphate [cytosol] + Zn2+ [cytosol] + H+ [cytosol]. zinc transport via ABC system (EC 3.A.1.15.-, 7.2.2.s), encoded by WP_216753762.1 or WP_216753763.1 or WP_216753761.1.

Genes: WP_260365942.1, WP_260365725.1, WP_034546226.1, WP_311735533.1, WP_216754493.1, WP_216753204.1, WP_367369237.1, WP_216753206.1, WP_216762824.1, WP_216754511.1, WP_367369340.1, WP_340600244.1, WP_216753363.1, WP_216754109.1, WP_260365676.1, WP_367369274.1, WP_263773367.1, WP_263765963.1, WP_216753454.1, WP_367369440.1, WP_216753535.1, WP_216753534.1, WP_216753530.1, WP_057805703.1, WP_260365815.1, WP_272885361.1, WP_367369228.1, WP_057805416.1, WP_216762976.1, WP_367369351.1, WP_253953519.1, WP_260365973.1, WP_216754165.1, WP_367369309.1, WP_216753746.1, WP_216754745.1, WP_367369457.1, WP_057783362.1, WP_216754480.1, WP_216754652.1, WP_216753888.1, WP_216754585.1, WP_216754021.1, WP_216754671.1, WP_216754399.1, WP_367369232.1, WP_367369233.1, WP_216754155.1, WP_367369226.1, WP_105450232.1, WP_367369408.1, WP_216753631.1, WP_057806237.1, WP_216753632.1, WP_367369399.1, WP_260365723.1, WP_216753272.1, WP_181407284.1, WP_216754016.1, WP_057807294.1, WP_216762445.1, WP_057807327.1, WP_216754015.1, WP_216754390.1, WP_260365120.1, WP_216754336.1, WP_216754380.1, WP_057805143.1, WP_216754375.1, WP_216753654.1, WP_216763095.1, WP_260365218.1, WP_260365216.1, WP_057774159.1, WP_057804869.1, WP_367369333.1, WP_216753762.1, WP_216753763.1, WP_216753761.1, WP_057805112.1, WP_216763115.1, WP_216754577.1, WP_263773351.1, WP_367369314.1, WP_021742060.1, WP_216754283.1, WP_260365500.1, WP_311735520.1, WP_216762540.1